workspaceFinalTests12thSep (franciscozorrilla/Chalmers-iGEM2018): Sulfur metabolism
Organism: an organism or community that the file does not name
4 reactions.

reaction | equation | compartment | EC | gene rule | PMID
HMR_3866 | 3-sulfinylpyruvic acid + H2O -> pyruvate + sulfite | system | - | - | -
Histamine N-Methyltransferase | SAM + THF -> 5-methyl-THF + SAH | system | 2.1.1.8 | - | -
HMR_4084 | H2O + PAP -> AMP + Pi | system | 3.1.3.7 | - | -
HMR_4187 | H2O + PAPS -> adenylyl sulfate + Pi | system | 3.1.3.7 | - | -